1003201.3 (emmamglass/PATHGENN): Benzoate degradation
Organism: Rickettsia typhi str. TH1527
3 reactions and 3 genes.
The model file names no subsystems; reactions are grouped by the subsystem or pathway that their identifiers have in BiGG, VMH, KEGG or MetaCyc, so a group may be only a fragment of its pathway.
Gene identifiers with a prefix, such as rty:RT0547, appear to be sequence matches in KEGG and can belong to other species.

1. 3-hydroxypimeloyl-CoA:NAD+ oxidoreductase, EC 1.1.1.259
   3-Hydroxypimelyl-CoA + NAD <=> 3-Ketopimelyl-CoA + NADH + H+  (cytosol)
   Genes: rty:RT0547

2. 4-Carboxymethylbut-3-en-4-olide enol-lactonohydrolase, EC 3.1.1.24
   3-oxoadipate-enol-lactone + H2O <=> 3-Oxoadipate + H+  (cytosol)
   Genes: rot:FIV09_13230

3. Protocatechuate:oxygen 3,4-oxidoreductase (decyclizing), EC 1.13.11.3
   Protocatechuate + O2 => 3-Carboxy-cis,cis-muconate + 2 H+  (cytosol)
   Genes: rty:RT0384

Genes: rty:RT0547, rot:FIV09_13230, rty:RT0384